Unassigned in Escherichia coli str clone D i2
Subsystem of AGORA2 Escherichia coli str clone D i2, a genome-scale metabolic model of Escherichia coli str clone D i2, version 2.01. It holds 5 reactions and 4 genes.

1. Propanoate:CoA ligase (AMP-forming) irreversible (r0318i)
   ATP + H+ + Propionate => Propinol adenylate + Diphosphate  (cytosol)
   Genes: I02_RS22905

2. Propinol Adenylate:Coa Ligase (AMP-Forming) Ec:6.2.1.17 Ec:6.2.1.1 (r0220)
   Propinol adenylate + CoA <=> AMP + H+ + Propanoyl-CoA  (cytosol)
   Genes: I02_RS22905

3. ATP:(R)-Glycerate 3-Phosphotransferase Ec:2.7.1.31 (r0339)
   ATP + D-glycerate => 3-Phospho-D-glycerate + ADP + H+  (cytosol)
   Genes: I02_RS02925

4. Isocitrate:NADP+ Oxidoreductase (Decarboxylating) Ec:1.1.1.42 (r0422)
   Isocitrate + NADP+ <=> oxalatosuccinate(3-) + H+ + NADPH  (cytosol)
   Genes: I02_RS25615 or I02_RS06720

5. Oxalosuccinate:NADP+ Oxidoreductase (Decarboxylating) Ec:1.1.1.42 (r0082)
   oxalatosuccinate(3-) + H+ => 2-Oxoglutarate + CO2  (cytosol)
   Genes: I02_RS06720 or I02_RS25615